A KEGG organism pathway
Organism: Amycolatopsis sp. cg5
Derived from the reference map by orthology, which does not show that the pathway is active here.
Only part of this genome's gene assignments is listed here.

Reaction sequence 1 (genes listed for only part of it)
1) Glycine + Lipoylprotein => [Protein]-S8-aminomethyldihydrolipoyllysine + CO2. Reaction R03425.
2) [Protein]-S8-aminomethyldihydrolipoyllysine + Tetrahydrofolate <=> Dihydrolipoylprotein + 5,10-Methylenetetrahydrofolate + Ammonia (R04125, EC 2.1.2.10). Catalysed by glycine cleavage system T protein (aminomethyltransferase): gcvT (AB5J62_31760).
3) Dihydrolipoylprotein <=> Lipoylprotein. Dihydrolipoylprotein + NAD+ <=> Lipoylprotein + NADH + H+ (R03815, EC 1.8.1.4). Catalysed by dihydrolipoyl dehydrogenase: lpdA (AB5J62_08885), lpdA (AB5J62_29530).
4) From the substrate of step 2: Glycine + Tetrahydrofolate => Ammonia + 5,10-Methylenetetrahydrofolate. Glycine + Tetrahydrofolate + NAD+ <=> 5,10-Methylenetetrahydrofolate + Ammonia + CO2 + NADH + H+ (R01221, EC 1.4.1.27). Catalysed by dihydrolipoyl dehydrogenase: lpdA; glycine cleavage system T protein (aminomethyltransferase): gcvT.

Further reactions
* Pyruvate + Thiamin diphosphate => 2-(alpha-Hydroxyethyl)thiamine diphosphate. Pyruvate + Thiamin diphosphate <=> 2-(alpha-Hydroxyethyl)thiamine diphosphate + CO2 (R00014, EC 1.2.4.1). Catalysed by pyruvate dehydrogenase E1 component: aceE (AB5J62_29980).
* 2-(alpha-Hydroxyethyl)thiamine diphosphate + Enzyme N6-(lipoyl)lysine <=> [Dihydrolipoyllysine-residue acetyltransferase] S-acetyldihydrolipoyllysine + Thiamin diphosphate (R03270, EC 1.2.4.1). Catalysed by pyruvate dehydrogenase E1 component: aceE.
* Enzyme N6-(dihydrolipoyl)lysine <=> Enzyme N6-(lipoyl)lysine. Enzyme N6-(dihydrolipoyl)lysine + NAD+ <=> Enzyme N6-(lipoyl)lysine + NADH + H+ (R07618, EC 1.8.1.4). Catalysed by dihydrolipoyl dehydrogenase: lpdA.
* 2-Oxoglutarate + Thiamin diphosphate => 3-Carboxy-1-hydroxypropyl-ThPP. 2-Oxoglutarate + Thiamin diphosphate <=> 3-Carboxy-1-hydroxypropyl-ThPP + CO2 (R00621, EC 1.2.4.2). Catalysed by multifunctional 2-oxoglutarate metabolism enzyme: AB5J62_35630.
* 3-Carboxy-1-hydroxypropyl-ThPP + Enzyme N6-(lipoyl)lysine <=> [Dihydrolipoyllysine-residue succinyltransferase] S-succinyldihydrolipoyllysine + Thiamin diphosphate (R03316, EC 1.2.4.2). Catalysed by multifunctional 2-oxoglutarate metabolism enzyme: AB5J62_35630.
* Links Thiamin diphosphate + 3-Methyl-2-oxobutanoic acid and 2-Methyl-1-hydroxypropyl-ThPP. 3-Methyl-2-oxobutanoic acid + Thiamin diphosphate <=> 2-Methyl-1-hydroxypropyl-ThPP + CO2 (R07599, EC 1.2.4.4). Catalysed by 2-oxoisovalerate dehydrogenase E1 component subunit alpha: pdhA (AB5J62_29730), pdhA (AB5J62_42445).
* Links 2-Methyl-1-hydroxypropyl-ThPP + Enzyme N6-(lipoyl)lysine and Thiamin diphosphate + [Dihydrolipoyllysine-residue (2-methylpropanoyl)transferase] S-(2-methylpropanoyl)dihydrolipoyllysine. 2-Methyl-1-hydroxypropyl-ThPP + Enzyme N6-(lipoyl)lysine <=> [Dihydrolipoyllysine-residue (2-methylpropanoyl)transferase] S-(2-methylpropanoyl)dihydrolipoyllysine + Thiamin diphosphate (R07600, EC 1.2.4.4). Catalysed by 2-oxoisovalerate dehydrogenase E1 component subunit alpha: pdhA.
* Links Thiamin diphosphate + 4-Methyl-2-oxopentanoate and 3-Methyl-1-hydroxybutyl-ThPP. 4-Methyl-2-oxopentanoate + Thiamin diphosphate <=> 3-Methyl-1-hydroxybutyl-ThPP + CO2 (R07601, EC 1.2.4.4). Catalysed by 2-oxoisovalerate dehydrogenase E1 component subunit alpha: pdhA.
* Links 3-Methyl-1-hydroxybutyl-ThPP + Enzyme N6-(lipoyl)lysine and Thiamin diphosphate + [Dihydrolipoyllysine-residue (2-methylpropanoyl)transferase] S-(3-methylbutanoyl)dihydrolipoyllysine. 3-Methyl-1-hydroxybutyl-ThPP + Enzyme N6-(lipoyl)lysine <=> [Dihydrolipoyllysine-residue (2-methylpropanoyl)transferase] S-(3-methylbutanoyl)dihydrolipoyllysine + Thiamin diphosphate (R07602, EC 1.2.4.4). Catalysed by 2-oxoisovalerate dehydrogenase E1 component subunit alpha: pdhA.
* Links Thiamin diphosphate + (S)-3-Methyl-2-oxopentanoic acid and 2-Methyl-1-hydroxybutyl-ThPP. (S)-3-Methyl-2-oxopentanoic acid + Thiamin diphosphate <=> 2-Methyl-1-hydroxybutyl-ThPP + CO2 (R07603, EC 1.2.4.4). Catalysed by 2-oxoisovalerate dehydrogenase E1 component subunit alpha: pdhA.
* Links 2-Methyl-1-hydroxybutyl-ThPP + Enzyme N6-(lipoyl)lysine and Thiamin diphosphate + [Dihydrolipoyllysine-residue (2-methylpropanoyl)transferase] S-(2-methylbutanoyl)dihydrolipoyllysine. 2-Methyl-1-hydroxybutyl-ThPP + Enzyme N6-(lipoyl)lysine <=> [Dihydrolipoyllysine-residue (2-methylpropanoyl)transferase] S-(2-methylbutanoyl)dihydrolipoyllysine + Thiamin diphosphate (R07604, EC 1.2.4.4). Catalysed by 2-oxoisovalerate dehydrogenase E1 component subunit alpha: pdhA.
* [Dihydrolipoyllysine-residue succinyltransferase] S-succinyldihydrolipoyllysine => Succinyl-CoA + Enzyme N6-(dihydrolipoyl)lysine. Succinyl-CoA + Enzyme N6-(dihydrolipoyl)lysine <=> CoA + [Dihydrolipoyllysine-residue succinyltransferase] S-succinyldihydrolipoyllysine (R02570, EC 2.3.1.61). Catalysed by multifunctional 2-oxoglutarate metabolism enzyme: AB5J62_35630.

This pathway is Lipoic acid metabolism - Amycolatopsis sp. cg5.
KEGG pathway amyo00785
Class: Metabolism > Metabolism of cofactors and vitamins
